Ostreococcus_'lucimarinus'_SEED_model (dengxiao01/model_contorl): Nitrogen metabolism
Organism: Ostreococcus sp. 'lucimarinus'
3 reactions and 2 genes.
The model file names no subsystems; reactions are grouped by the subsystem or pathway that their identifiers have in BiGG, VMH, KEGG or MetaCyc, so a group may be only a fragment of its pathway.

- H+ + H2CO3 <-> H2O + CO2 in the cytosol_0. carbonate hydro lyase carbon dioxide forming (EC 4.2.1.1), encoded by unknown gene.
- H+ + H2CO3 <-> H2O + CO2 in the stroma_0. carbonate hydro lyase carbon dioxide forming d0 (EC 4.2.1.1), encoded by unknown gene.
- NADH + H+ + Nitrate -> H2O + NAD + Nitrite in the cytosol_0. nitrite NAD plus oxidoreductase (EC 1.6.6.1, 1.7.1.1, 1.7.1.2), encoded by 37938 or 3554.